Transport Reaction in an organism or community that the file does not name
Subsystem of cleanWorkspace (franciscozorrilla/Chalmers-iGEM2018), a genome-scale metabolic model of an organism or community that the file does not name. It holds 4 reactions.

- N-Acetyl-D-glucosamine + Phosphoenolpyruvate => N-Acetyl-D-glucosamine 6-phosphate + Pyruvate in the system. N-Acetyl-D-glucosamine transport via PEP:Pyr PTS (EC 2.7.1.69), no gene assigned.
- ATP + H2O => ADP + Phosphate in the system. sn-Glycerol 3-phosphate transport via ABC system (EC 3.6.1.3, 3.6.1.5, 3.6.1.8, 3.6.1.15, 3.6.3.21), no gene assigned.
- Lactose + Phosphoenolpyruvate => Lactose-6-phosphate + Pyruvate in the system. Lactose transport via PEP:Pyr PTS, no gene assigned.
- ATP + H2O + D-Glucosamine => ADP + D-Glucosamine 6-phosphate in the system. glcamine Transport, no gene assigned.